Pathway: Microbial metabolism in diverse environments - Thauera humireducens SgZ-1 (part 2 of 3)
KEGG pathway thu01120
Organism: Thauera humireducens SgZ-1 (Prokaryotes > Bacteria > Betaproteobacteria > Thauera)
Genes are placed on KEGG's reference pathway by orthology. The organism may not use every step.

Further reactions
- CO2 <=> CO. CO + H2O + 2 Oxidized ferredoxin <=> CO2 + 2 Reduced ferredoxin + 2 H+ (R07157, EC 1.2.7.4). Catalysed by anaerobic carbon-monoxide dehydrogenase iron sulfur subunit: AC731_009580.
- 10-Formyltetrahydrofolate <=> 5,10-Methenyltetrahydrofolate. 5,10-Methenyltetrahydrofolate + H2O <=> 10-Formyltetrahydrofolate + H+ (R01655, EC 3.5.4.9). Catalysed by methylenetetrahydrofolate dehydrogenase (NADP+) / methenyltetrahydrofolate cyclohydrolase: AC731_001395.
- 5,10-Methenyltetrahydrofolate <=> 5,10-Methylenetetrahydrofolate. 5,10-Methylenetetrahydrofolate + NADP+ <=> 5,10-Methenyltetrahydrofolate + NADPH (R01220, EC 1.5.1.5). Catalysed by methylenetetrahydrofolate dehydrogenase (NADP+) / methenyltetrahydrofolate cyclohydrolase: AC731_001395.
- 5,10-Methylenetetrahydrofolate <=> 5-Methyltetrahydrofolate. 5-Methyltetrahydrofolate + NAD+ <=> 5,10-Methylenetetrahydrofolate + NADH + H+ (R07168, EC 1.5.1.54). Catalysed by methylenetetrahydrofolate reductase (NADH): AC731_013430.
- (2R)-3-Sulfolactate <=> 3-Sulfopyruvate. (2R)-3-Sulfolactate + NAD+ <=> 3-Sulfopyruvate + NADH + H+ (R07136, EC 1.1.1.37). Catalysed by malate dehydrogenase: AC731_003285.
- D-Glyceraldehyde <=> D-Glycerate. D-Glyceraldehyde + H2O + Oxidized ferredoxin <=> D-Glycerate + H+ + Reduced ferredoxin (R08571, EC 1.2.7.5). Catalysed by aldehyde:ferredoxin oxidoreductase: AC731_009575.
- L-Aspartate <=> 4-Phospho-L-aspartate. ATP + L-Aspartate <=> ADP + 4-Phospho-L-aspartate (R00480, EC 2.7.2.4). Catalysed by aspartate kinase: AC731_015875.
- 4-Phospho-L-aspartate <=> L-Aspartate 4-semialdehyde. L-Aspartate 4-semialdehyde + Orthophosphate + NADP+ <=> 4-Phospho-L-aspartate + NADPH + H+ (R02291, EC 1.2.1.11). Catalysed by aspartate-semialdehyde dehydrogenase: AC731_000725.
- 2-Hydroxy-5-carboxymethylmuconate semialdehyde <=> 5-Carboxymethyl-2-hydroxymuconate. 2-Hydroxy-5-carboxymethylmuconate semialdehyde + NAD+ + H2O <=> 5-Carboxymethyl-2-hydroxymuconate + NADH + H+ (R04418, EC 1.1.1.312). Catalysed by 2-hydroxy-4-carboxymuconate semialdehyde hemiacetal dehydrogenase: AC731_016815.
- 2,3-Dihydroxy-p-cumate <=> 2-Hydroxy-3-carboxy-6-oxo-7-methylocta-2,4-dienoate. 2,3-Dihydroxy-p-cumate + Oxygen <=> 2-Hydroxy-3-carboxy-6-oxo-7-methylocta-2,4-dienoate (R05248, EC 1.13.11.-). Catalysed by 2,3-dihydroxy-p-cumate/2,3-dihydroxybenzoate 3,4-dioxygenase: AC731_007265.
- 2-Hydroxy-3-carboxy-6-oxo-7-methylocta-2,4-dienoate <=> 2-Hydroxy-6-oxo-7-methylocta-2,4-dienoate. 2-Hydroxy-3-carboxy-6-oxo-7-methylocta-2,4-dienoate <=> 2-Hydroxy-6-oxo-7-methylocta-2,4-dienoate + CO2 (R05377, EC 4.1.1.-). Catalysed by HCOMODA/2-hydroxy-3-carboxy-muconic semialdehyde decarboxylase: AC731_007260.
- D-Fructose 6-phosphate <=> D-Fructose 1,6-bisphosphate. ATP + D-Fructose 6-phosphate <=> ADP + D-Fructose 1,6-bisphosphate (R00756, EC 2.7.1.11). Catalysed by ATP-dependent phosphofructokinase / diphosphate-dependent phosphofructokinase: AC731_007650.
- (S)-Malate <=> Pyruvate + CO2. (S)-Malate + NADP+ <=> Pyruvate + CO2 + NADPH + H+ (R00216, EC 1.1.1.40). Catalysed by malate dehydrogenase (oxaloacetate-decarboxylating)(NADP+): AC731_010595, AC731_011085.
- Methanol <=> Formaldehyde. Methanol + 2 Ferricytochrome cL <=> Formaldehyde + 2 Ferrocytochrome cL + 2 H+ (R01146, EC 1.1.2.10). Catalysed by lanthanide-dependent methanol dehydrogenase: AC731_004820.
- Thiosulfate <=> Sulfate. Thiosulfate + 5 H2O + 8 Ferricytochrome c <=> 2 Sulfate + 8 Ferrocytochrome c + 10 H+ (R10151). Catalysed by L-cysteine S-thiosulfotransferase: AC731_000130, AC731_002730; L-cysteine S-thiosulfotransferase: AC731_000135, AC731_002725; S-sulfosulfanyl-L-cysteine sulfohydrolase: AC731_000140; sulfane dehydrogenase subunit SoxC: AC731_000110; sulfur-oxidizing protein SoxY: AC731_000120, AC731_002740, AC731_004790, AC731_009680; sulfur-oxidizing protein SoxZ: AC731_000125, AC731_002735; S-disulfanyl-L-cysteine oxidoreductase SoxD: AC731_000115.
- Hydrogen sulfide <=> Sulfur. Hydrogen sulfide + 2 Ferricytochrome c <=> Sulfur + 2 Ferrocytochrome c + 2 H+ (R09499, EC 1.8.2.3). Catalysed by sulfide dehydrogenase [flavocytochrome c] flavoprotein chain: AC731_000095, AC731_002570; cytochrome subunit of sulfide dehydrogenase: AC731_000100, AC731_002565.
- (Z)-But-2-ene-1,2,3-tricarboxylate <=> (2S,3R)-3-Hydroxybutane-1,2,3-tricarboxylate. (2S,3R)-3-Hydroxybutane-1,2,3-tricarboxylate <=> (Z)-But-2-ene-1,2,3-tricarboxylate + H2O (R04425, EC 4.2.1.99). Catalysed by aconitate hydratase 2 / 2-methylisocitrate dehydratase: AC731_003225.
- Acetaldehyde <=> Acetate. Acetaldehyde + NAD+ + H2O <=> Acetate + NADH + H+ (R00710, EC 1.2.1.3). Catalysed by alcohol / (R,R)-butanediol / aldehyde dehydrogenase: AC731_010945.
- Acetate <=> Acetyl-CoA. ATP + Acetate + CoA <=> ADP + Acetyl-CoA + Orthophosphate (R00229, EC 6.2.1.13). Catalysed by acetate---CoA ligase (ADP-forming): AC731_014140.
- Acetaldehyde <=> Acetate. Acetaldehyde + NADP+ + H2O <=> Acetate + NADPH + H+ (R00711, EC 1.2.1.-). Catalysed by aldehyde dehydrogenase: AC731_009595.
- Glycolate <=> Glyoxylate. Glycolate + Oxygen <=> Glyoxylate + Hydrogen peroxide (R00475, EC 1.1.3.15). Catalysed by glycolate dehydrogenase FAD-linked subunit: AC731_004245; glycolate dehydrogenase FAD-binding subunit: glcE (AC731_004250); glycolate dehydrogenase iron-sulfur subunit: glcF (AC731_004255).
- Glycolate <=> Glyoxylate. Glycolate + Acceptor <=> Glyoxylate + Reduced acceptor (R00476, EC 1.1.99.14). Catalysed by glycolate dehydrogenase FAD-linked subunit: AC731_004245; glycolate dehydrogenase FAD-binding subunit: glcE; glycolate dehydrogenase iron-sulfur subunit: glcF.
- Glycolate <=> Glyoxylate. Glycolate + NAD+ <=> Glyoxylate + NADH + H+ (R00717, EC 1.1.1.29). Catalysed by glycerate dehydrogenase: AC731_016100.
- Succinate <=> Succinyl-CoA. Succinyl-CoA + Acetate <=> Acetyl-CoA + Succinate (R10343, EC 2.8.3.18). Catalysed by succinyl-CoA:acetate CoA-transferase: AC731_009700.
- (S)-Malate <=> Glyoxylate. (S)-Malate + CoA <=> Acetyl-CoA + H2O + Glyoxylate (R00472, EC 2.3.3.9). Catalysed by malate synthase: AC731_007925.
- Pyruvate <=> Phosphoenolpyruvate. ATP + Pyruvate <=> ADP + Phosphoenolpyruvate (R00200, EC 2.7.1.40). Catalysed by pyruvate kinase: AC731_008445, AC731_010020.
- Phosphoenolpyruvate <=> Enolpyruvoyl-2-diphospho-5'-guanosine. Phosphoenolpyruvate + GTP <=> Enolpyruvoyl-2-diphospho-5'-guanosine + Diphosphate (R12646, EC 2.7.7.105). Catalysed by 2-phospho-L-lactate/phosphoenolpyruvate guanylyltransferase: AC731_008660.
- Enolpyruvoyl-2-diphospho-5'-guanosine + 7,8-Didemethyl-8-hydroxy-5-deazariboflavin <=> Dehydro coenzyme F420-0. Enolpyruvoyl-2-diphospho-5'-guanosine + 7,8-Didemethyl-8-hydroxy-5-deazariboflavin <=> GMP + Dehydro coenzyme F420-0 (R12648, EC 2.7.8.28). Catalysed by LPPG:FO 2-phospho-L-lactate transferase: AC731_008655.
- Pyruvate <=> Acetyl-CoA. Pyruvate + CoA + NAD+ <=> Acetyl-CoA + CO2 + NADH + H+ (R00209, EC 1.2.1.104). Catalysed by pyruvate dehydrogenase E1 component subunit beta: AC731_019030; pyruvate dehydrogenase E1 component: aceE (AC731_001370); dihydrolipoyl dehydrogenase: AC731_001360, AC731_003335; pyruvate dehydrogenase E2 component (dihydrolipoyllysine-residue acetyltransferase): AC731_001365, AC731_019035.
- Pyruvate + Succinate semialdehyde <=> 2,4-Dihydroxyhept-2-enedioate. Succinate semialdehyde + Pyruvate <=> 2,4-Dihydroxyhept-2-enedioate (R01647, EC 4.1.2.52). Catalysed by 4-hydroxy-2-oxoheptanedioate aldolase: AC731_014335.
- Succinate semialdehyde <=> Succinate. Succinate semialdehyde + NAD+ + H2O <=> Succinate + NADH + H+ (R00713, EC 1.2.1.16). Catalysed by succinate-semialdehyde dehydrogenase / glutarate-semialdehyde dehydrogenase: gabD.
- Succinate semialdehyde <=> Succinate. Succinate semialdehyde + NADP+ + H2O <=> Succinate + NADPH + H+ (R00714, EC 1.2.1.16, 1.2.1.79). Catalysed by succinate-semialdehyde dehydrogenase / glutarate-semialdehyde dehydrogenase: gabD.
- (S)-3-Hydroxybutanoyl-CoA <=> Acetoacetyl-CoA. (S)-3-Hydroxybutanoyl-CoA + NADP+ <=> Acetoacetyl-CoA + NADPH + H+ (R01976, EC 1.1.1.157). Catalysed by 3-hydroxybutyryl-CoA dehydrogenase: AC731_000650.
- 2-Hydroxymuconate semialdehyde <=> 3-Carboxy-2-hydroxymuconate semialdehyde. 2-Hydroxymuconate semialdehyde + CO2 <=> 3-Carboxy-2-hydroxymuconate semialdehyde (R02763, EC 4.1.1.-). Catalysed by HCOMODA/2-hydroxy-3-carboxy-muconic semialdehyde decarboxylase: AC731_007260.
- Oxaloacetate <=> Phosphoenolpyruvate. GTP + Oxaloacetate <=> GDP + Phosphoenolpyruvate + CO2 (R00431, EC 4.1.1.32). Catalysed by phosphoenolpyruvate carboxykinase (GTP): AC731_011090.
- Oxaloacetate <=> Phosphoenolpyruvate. ITP + Oxaloacetate <=> IDP + Phosphoenolpyruvate + CO2 (R00726, EC 4.1.1.32). Catalysed by phosphoenolpyruvate carboxykinase (GTP): AC731_011090.
- L-Glutamate <=> L-Glutamine. 2 L-Glutamate + NADP+ <=> L-Glutamine + 2-Oxoglutarate + NADPH + H+ (R00114, EC 1.4.1.13). Catalysed by glutamate synthase (NADPH) large chain: AC731_017585; glutamate synthase (NADPH) small chain: gltD.
- L-Glutamate <=> 2-Oxoglutarate. L-Glutamate + NAD+ + H2O <=> 2-Oxoglutarate + Ammonia + NADH + H+ (R00243, EC 1.4.1.3). Catalysed by glutamate dehydrogenase (NAD(P)+): AC731_017035.
- 2-Oxoglutarate <=> Succinyl-CoA. 2-Oxoglutarate + CoA + NAD+ <=> Succinyl-CoA + CO2 + NADH + H+ (R08549, EC 1.2.1.105). Catalysed by 2-oxoglutarate dehydrogenase E1 component: sucA (AC731_003325); dihydrolipoyl dehydrogenase: AC731_001360, AC731_003335; 2-oxoglutarate dehydrogenase E2 component (dihydrolipoamide succinyltransferase): AC731_003330.
- L-Glutamate <=> L-Glutamyl-tRNA(Glu). tRNA(Glu) + L-Glutamate + ATP <=> L-Glutamyl-tRNA(Glu) + Diphosphate + AMP (R05578, EC 6.1.1.17). Catalysed by glutamyl-tRNA synthetase: AC731_003010.
- L-Glutamyl-tRNA(Glu) <=> (S)-4-Amino-5-oxopentanoate. L-Glutamyl-tRNA(Glu) + NADPH + H+ <=> (S)-4-Amino-5-oxopentanoate + tRNA(Glu) + NADP+ (R04109, EC 1.2.1.70). Catalysed by glutamyl-tRNA reductase: AC731_010315.
- (S)-4-Amino-5-oxopentanoate <=> 5-Aminolevulinate. 5-Aminolevulinate <=> (S)-4-Amino-5-oxopentanoate (R02272, EC 5.4.3.8). Catalysed by glutamate-1-semialdehyde 2,1-aminomutase: AC731_012685.
- 5-Aminolevulinate <=> Porphobilinogen. 2 5-Aminolevulinate <=> Porphobilinogen + 2 H2O (R00036, EC 4.2.1.24). Catalysed by porphobilinogen synthase: AC731_009920.
- Porphobilinogen <=> Hydroxymethylbilane. 4 Porphobilinogen + H2O <=> Hydroxymethylbilane + 4 Ammonia (R00084, EC 2.5.1.61). Catalysed by hydroxymethylbilane synthase: AC731_010240.
- Hydroxymethylbilane <=> Uroporphyrinogen III. Hydroxymethylbilane <=> Uroporphyrinogen III + H2O (R03165, EC 4.2.1.75). Catalysed by uroporphyrinogen-III synthase: AC731_010235.
- Uroporphyrinogen III <=> Precorrin 2. 2 S-Adenosyl-L-methionine + Uroporphyrinogen III <=> 2 S-Adenosyl-L-homocysteine + Precorrin 2 (R03194, EC 2.1.1.107). Catalysed by uroporphyrin-III C-methyltransferase: AC731_010230.
- Isocitrate <=> Glyoxylate. Isocitrate <=> Succinate + Glyoxylate (R00479, EC 4.1.3.1). Catalysed by isocitrate/methylisocitrate lyase: AC731_000035.
- D-Fructose 6-phosphate <=> D-Fructose 1,6-bisphosphate. Diphosphate + D-Fructose 6-phosphate <=> Orthophosphate + D-Fructose 1,6-bisphosphate (R00764, EC 2.7.1.90). Catalysed by ATP-dependent phosphofructokinase / diphosphate-dependent phosphofructokinase: AC731_007650.
- D-Ribose 5-phosphate <=> 5-Phospho-alpha-D-ribose 1-diphosphate. ATP + D-Ribose 5-phosphate <=> AMP + 5-Phospho-alpha-D-ribose 1-diphosphate (R01049, EC 2.7.6.1). Catalysed by ribose-phosphate pyrophosphokinase: AC731_012215, AC731_012345, AC731_015980.
- D-Lysine <=> 6-Amino-2-oxohexanoate. D-Lysine + 2-Oxo acid <=> 6-Amino-2-oxohexanoate + D-Amino acid (R02851, EC 2.6.1.21). Catalysed by D-alanine transaminase: AC731_013950.
- L-Serine <=> O-Acetyl-L-serine. L-Serine + Acetyl-CoA <=> O-Acetyl-L-serine + CoA (R00586, EC 2.3.1.30). Catalysed by serine O-acetyltransferase: AC731_005230.
- Hydrogen sulfide + O-Acetyl-L-serine <=> Acetate + L-Cysteine. O-Acetyl-L-serine + Hydrogen sulfide <=> L-Cysteine + Acetate (R00897, EC 2.5.1.47). Catalysed by cysteine synthase: AC731_015620.
- L-Serine <=> 5,10-Methylenetetrahydromethanopterin. L-Serine + 5,6,7,8-Tetrahydromethanopterin <=> 5,10-Methylenetetrahydromethanopterin + Glycine + H2O (R09099, EC 2.1.2.1). Catalysed by glycine hydroxymethyltransferase: glyA.
- 5,10-Methylenetetrahydromethanopterin <=> 5,10-Methenyltetrahydromethanopterin. 5,10-Methylenetetrahydromethanopterin + NADP+ <=> 5,10-Methenyltetrahydromethanopterin + NADPH (R08059, EC 1.5.1.-). Catalysed by methylene-tetrahydromethanopterin dehydrogenase: AC731_004840.
- 2-Phospho-D-glycerate <=> 3-Phospho-D-glycerate (R01518, EC 5.4.2.11, 5.4.2.12). Catalysed by 2,3-bisphosphoglycerate-independent phosphoglycerate mutase: AC731_014620; 2,3-bisphosphoglycerate-dependent phosphoglycerate mutase: AC731_009810.
- alpha-D-Glucose 6-phosphate <=> beta-D-Fructose 6-phosphate (R02740, EC 5.3.1.9). Catalysed by glucose-6-phosphate isomerase: AC731_004170.
- 3-Fumarylpyruvate <=> Fumarate + Pyruvate. 3-Fumarylpyruvate + H2O <=> Fumarate + Pyruvate (R01085, EC 3.7.1.20). Catalysed by fumarylpyruvate hydrolase: AC731_007955.
- 4-Hydroxybenzoate <=> Phenol. 4-Hydroxybenzoate <=> Phenol + CO2 (R01238, EC 4.1.1.61). Catalysed by flavin prenyltransferase: AC731_013680.
- Phenol <=> Catechol. Phenol + Oxygen + NADPH + H+ <=> Catechol + NADP+ + H2O (R00815, EC 1.14.13.7). Catalysed by phenol 2-monooxygenase (NADPH): AC731_007950.
- 3,4-Dihydroxybenzoate <=> 3-Carboxy-cis,cis-muconate. 3,4-Dihydroxybenzoate + Oxygen <=> 3-Carboxy-cis,cis-muconate (R01631, EC 1.13.11.3). Catalysed by protocatechuate 3,4-dioxygenase, beta subunit: AC731_010095.
- 3,4-Dihydroxybenzoate <=> 4-Carboxy-2-hydroxymuconate semialdehyde. 3,4-Dihydroxybenzoate + Oxygen <=> 4-Carboxy-2-hydroxymuconate semialdehyde (R01632, EC 1.13.11.8). Catalysed by protocatechuate 4,5-dioxygenase, alpha chain: AC731_016805, AC731_016885; protocatechuate 4,5-dioxygenase, beta chain: AC731_016810, AC731_016890.
- Formate <=> CO2. Formate + NAD+ <=> H+ + CO2 + NADH (R00519, EC 1.17.1.9). Catalysed by formate dehydrogenase major subunit: AC731_007930, AC731_012810, AC731_015765; formate dehydrogenase iron-sulfur subunit: AC731_012805, AC731_015770; formate dehydrogenase subunit delta: AC731_015755; formate dehydrogenase subunit gamma: AC731_012795, AC731_015775; formate dehydrogenase beta subunit: AC731_007935.
- 4-Hydroxybenzoate <=> 3,4-Dihydroxybenzoate. 4-Hydroxybenzoate + Oxygen + NADPH + H+ <=> 3,4-Dihydroxybenzoate + NADP+ + H2O (R01298, EC 1.14.13.2). Catalysed by p-hydroxybenzoate 3-monooxygenase: AC731_017015.
- 2,3-Dihydroxybenzoate <=> 3-Carboxy-2-hydroxymuconate semialdehyde. 2,3-Dihydroxybenzoate + Oxygen <=> 3-Carboxy-2-hydroxymuconate semialdehyde (R01507, EC 1.13.11.14). Catalysed by 2,3-dihydroxy-p-cumate/2,3-dihydroxybenzoate 3,4-dioxygenase: AC731_007265.
- 2,3-Dihydroxytoluene <=> 2-Hydroxy-6-keto-2,4-heptadienoate. 2,3-Dihydroxytoluene + Oxygen <=> 2-Hydroxy-6-keto-2,4-heptadienoate (R04089, EC 1.13.11.2). Catalysed by catechol 2,3-dioxygenase: AC731_001790.
- Formylmethanofuran <=> Formate. Formylmethanofuran + H2O <=> Formate + Methanofuran (R08060, EC 1.2.7.12). Catalysed by formylmethanofuran dehydrogenase subunit A: AC731_004910; formylmethanofuran dehydrogenase subunit B: AC731_004905; formylmethanofuran dehydrogenase subunit C: AC731_004920.
- Methylamine <=> Formaldehyde. Methylamine + H2O + 2 Amicyanin <=> Formaldehyde + Ammonia + 2 Reduced amicyanin + 2 H+ (R00606, EC 1.4.9.1). Catalysed by quinohemoprotein amine dehydrogenase: AC731_017170; methylamine dehydrogenase light chain: AC731_014490; methylamine dehydrogenase heavy chain: AC731_014475.
- S-(Hydroxymethyl)glutathione <=> S-Formylglutathione. S-(Hydroxymethyl)glutathione + NAD+ <=> S-Formylglutathione + NADH + H+ (R06983, EC 1.1.1.284). Catalysed by S-(hydroxymethyl)glutathione dehydrogenase / alcohol dehydrogenase: AC731_015395.
- S-Formylglutathione <=> Formate. S-Formylglutathione + H2O <=> Formate + Glutathione (R00527, EC 3.1.2.12). Catalysed by S-formylglutathione hydrolase: AC731_015390.
- Formaldehyde <=> 5,10-Methylenetetrahydromethanopterin. 5,6,7,8-Tetrahydromethanopterin + Formaldehyde <=> 5,10-Methylenetetrahydromethanopterin + H2O (R08058, EC 4.2.1.147). Catalysed by 5,6,7,8-tetrahydromethanopterin hydro-lyase: AC731_004855, AC731_004925.
- Toluene <=> o-Cresol. Toluene + Oxygen + NADH + H+ <=> o-Cresol + NAD+ + H2O (R03560, EC 1.14.13.243). Catalysed by phenol/toluene 2-monooxygenase (NADH) P3/A3: AC731_001775; phenol/toluene 2-monooxygenase (NADH) P1/A1: AC731_001765; phenol/toluene 2-monooxygenase (NADH) P2/A2: AC731_001770; phenol/toluene 2-monooxygenase (NADH) P4/A4: AC731_001780; phenol/toluene 2-monooxygenase (NADH) P5/A5: AC731_001785; phenol/toluene 2-monooxygenase (NADH) P0/A0: AC731_001760.
- o-Cresol <=> 2,3-Dihydroxytoluene. o-Cresol + Oxygen + NADH + H+ <=> 2,3-Dihydroxytoluene + NAD+ + H2O (R03608, EC 1.14.13.243). Catalysed by phenol/toluene 2-monooxygenase (NADH) P3/A3: AC731_001775; phenol/toluene 2-monooxygenase (NADH) P1/A1: AC731_001765; phenol/toluene 2-monooxygenase (NADH) P2/A2: AC731_001770; phenol/toluene 2-monooxygenase (NADH) P4/A4: AC731_001780; phenol/toluene 2-monooxygenase (NADH) P5/A5: AC731_001785; phenol/toluene 2-monooxygenase (NADH) P0/A0: AC731_001760.
- 3-Cresol <=> 2,3-Dihydroxytoluene. 3-Cresol + Oxygen + NADPH + H+ <=> 2,3-Dihydroxytoluene + NADP+ + H2O (R03566, EC 1.14.13.7). Catalysed by phenol 2-monooxygenase (NADPH): AC731_007950.
- 4-Cresol <=> 4-Hydroxybenzaldehyde. 4-Cresol + 4 Oxidized azurin + H2O <=> 4-Hydroxybenzaldehyde + 4 Reduced azurin + 4 H+ (R02675, EC 1.17.9.1). Catalysed by 4-cresol dehydrogenase (hydroxylating) flavoprotein subunit: AC731_016445.
- L-Aspartate 4-semialdehyde <=> (2S,4S)-4-Hydroxy-2,3,4,5-tetrahydrodipicolinate. L-Aspartate 4-semialdehyde + Pyruvate <=> (2S,4S)-4-Hydroxy-2,3,4,5-tetrahydrodipicolinate + H2O (R10147, EC 4.3.3.7). Catalysed by 4-hydroxy-tetrahydrodipicolinate synthase: AC731_001010.
- 2-Hydroxy-5-carboxymethylmuconate semialdehyde <=> 5-Carboxymethyl-2-hydroxymuconate. 2-Hydroxy-5-carboxymethylmuconate semialdehyde + NADP+ + H2O <=> 5-Carboxymethyl-2-hydroxymuconate + NADPH + H+ (R04419, EC 1.1.1.312). Catalysed by 2-hydroxy-4-carboxymuconate semialdehyde hemiacetal dehydrogenase: AC731_016815.
- 3-Hydroxypimeloyl-CoA <=> 3-Oxopimeloyl-CoA. 3-Hydroxypimeloyl-CoA + NAD+ <=> 3-Oxopimeloyl-CoA + NADH + H+ (R05305, EC 1.1.1.35). Catalysed by 3-hydroxyacyl-CoA dehydrogenase / enoyl-CoA hydratase / 3-hydroxybutyryl-CoA epimerase: AC731_008120, AC731_017405; 3-hydroxyacyl-CoA dehydrogenase: AC731_017420.
- 3-Oxopimeloyl-CoA <=> Glutaryl-CoA. 3-Oxopimeloyl-CoA + CoA <=> Glutaryl-CoA + Acetyl-CoA (R05586, EC 2.3.1.16). Catalysed by acetyl-CoA acyltransferase: AC731_008310, AC731_008475, AC731_017425, AC731_017845.
- Xanthine <=> Urate. Xanthine + NAD+ + H2O <=> Urate + NADH + H+ (R02103, EC 1.17.1.4). Catalysed by xanthine dehydrogenase small subunit: AC731_000435; xanthine dehydrogenase large subunit: AC731_000430.
- 5-Hydroxyisourate <=> 5-Hydroxy-2-oxo-4-ureido-2,5-dihydro-1H-imidazole-5-carboxylate. 5-Hydroxyisourate + H2O <=> 5-Hydroxy-2-oxo-4-ureido-2,5-dihydro-1H-imidazole-5-carboxylate (R06601, EC 3.5.2.17). Catalysed by 5-hydroxyisourate hydrolase: AC731_008340.
- (S)-Allantoin <=> Allantoate. (S)-Allantoin + H2O <=> Allantoate (R02425, EC 3.5.2.5). Catalysed by allantoinase: AC731_008355.
- Allantoate <=> (S)-Ureidoglycolate + Urea. Allantoate + H2O <=> (S)-Ureidoglycolate + Urea (R02422, EC 3.5.3.4). Catalysed by allantoicase: AC731_008360.
- Urea <=> HCO3- + Ammonia. Urea + 2 H2O <=> HCO3- + 2 Ammonia (R13420, EC 3.5.1.5). Catalysed by urease subunit alpha: ureC (AC731_016390); urease subunit beta: ureB (AC731_016385); urease subunit gamma: ureA (AC731_016380).
- Ammonia <=> L-Glutamine. ATP + L-Glutamate + Ammonia <=> ADP + Orthophosphate + L-Glutamine (R00253, EC 6.3.1.2). Catalysed by glutamine synthetase: glnA (AC731_012485).
- Acrylic acid <=> Acrylamide. Acrylic acid + Ammonia <=> Acrylamide + H2O (R05551, EC 3.5.1.4). Catalysed by amidase: AC731_008465, amiE (AC731_016300).
- Sulfate <=> Adenylyl sulfate. ADP + Sulfate <=> Orthophosphate + Adenylyl sulfate (R00530, EC 2.7.7.5). Catalysed by sulfate adenylyltransferase (ADP) / ATP adenylyltransferase: AC731_003200, AC731_012360.
- 3'-Phosphoadenylyl sulfate <=> Adenylyl sulfate. 3'-Phosphoadenylyl sulfate + H2O <=> Adenylyl sulfate + Orthophosphate (R00508, EC 3.1.3.7). Catalysed by 3'(2'), 5'-bisphosphate nucleotidase: AC731_008680, AC731_011120.
- O-Succinyl-L-homoserine + Hydrogen sulfide <=> L-Homocysteine + Succinate (R01288, EC 2.5.1.48, 2.5.1.-). Catalysed by cystathionine gamma-synthase: AC731_016095; O-succinylhomoserine sulfhydrylase: AC731_000785.
- Hydrogen sulfide <=> Polysulfide. n Hydrogen sulfide + n Quinone <=> Polysulfide + n Hydroquinone (R10152, EC 1.8.5.4). Catalysed by sulfide:quinone oxidoreductase: AC731_001595.
- Methanethiol <=> Dimethyl sulfide. S-Adenosyl-L-methionine + Methanethiol <=> S-Adenosyl-L-homocysteine + Dimethyl sulfide (R11546, EC 2.1.1.334). Catalysed by methanethiol S-methyltransferase: AC731_013495.
- Thiosulfate <=> Sulfite. Thiosulfate + Cyanide ion <=> Sulfite + Thiocyanate (R01931, EC 2.8.1.1). Catalysed by thiosulfate/3-mercaptopyruvate sulfurtransferase: AC731_015665.
- Thiosulfate <=> Tetrathionate. Tetrathionate + 2 e- <=> 2 Thiosulfate (R10150). Catalysed by tetrathionate reductase subunit A: AC731_000475; tetrathionate reductase subunit B: AC731_000465; tetrathionate reductase subunit C: AC731_000470.
- Parapyruvate <=> Pyruvate. Parapyruvate <=> 2 Pyruvate (R00008, EC 4.1.3.17). Catalysed by 4-hydroxy-4-methyl-2-oxoglutarate aldolase: AC731_016795.
- D-Glucose 1-phosphate <=> UDP-glucose. UTP + D-Glucose 1-phosphate <=> Diphosphate + UDP-glucose (R00289, EC 2.7.7.9). Catalysed by UTP--glucose-1-phosphate uridylyltransferase: AC731_005135.
- UDP-glucose <=> UDP-glucuronate. UDP-glucose + H2O + 2 NAD+ <=> UDP-glucuronate + 2 NADH + 2 H+ (R00286, EC 1.1.1.22). Catalysed by UDPglucose 6-dehydrogenase: AC731_011180, AC731_013095.
- 4-Carboxy-4-hydroxy-2-oxoadipate <=> Pyruvate + Oxaloacetate. 4-Carboxy-4-hydroxy-2-oxoadipate <=> Oxaloacetate + Pyruvate (R00350, EC 4.1.3.17). Catalysed by 4-hydroxy-4-methyl-2-oxoglutarate aldolase: AC731_016795.
- O-Phospho-L-serine <=> L-Serine. O-Phospho-L-serine + H2O <=> L-Serine + Orthophosphate (R00582, EC 3.1.3.3). Catalysed by phosphoserine phosphatase: AC731_004455; phosphoserine / homoserine phosphotransferase: thrH (AC731_015865).
- Ethanol <=> Acetaldehyde. Ethanol + NAD+ <=> Acetaldehyde + NADH + H+ (R00754, EC 1.1.1.1). Catalysed by S-(hydroxymethyl)glutathione dehydrogenase / alcohol dehydrogenase: AC731_015395; alcohol dehydrogenase, propanol-preferring: AC731_005630; alcohol / (R,R)-butanediol / aldehyde dehydrogenase: AC731_010945.
- D-Fructose 1-phosphate <=> Glycerone phosphate. D-Fructose 1-phosphate <=> Glycerone phosphate + D-Glyceraldehyde (R02568, EC 4.1.2.13). Catalysed by fructose-bisphosphate aldolase, class II: AC731_010030, AC731_010085.
- beta-D-Glucose <=> beta-D-Glucose 6-phosphate. ATP + beta-D-Glucose <=> ADP + beta-D-Glucose 6-phosphate (R01600, EC 2.7.1.2). Catalysed by glucokinase: AC731_004175.
- alpha-D-Glucose <=> alpha-D-Glucose 6-phosphate. ATP + alpha-D-Glucose <=> ADP + alpha-D-Glucose 6-phosphate (R01786, EC 2.7.1.2). Catalysed by glucokinase: AC731_004175.
- D-Glucose 1-phosphate <=> alpha-D-Glucose 6-phosphate (R00959, EC 5.4.2.2). Catalysed by phosphoglucomutase: AC731_004155; phosphomannomutase / phosphoglucomutase: AC731_019195.
- Butanal <=> Butanoyl-CoA. Butanal + CoA + NAD+ <=> Butanoyl-CoA + NADH + H+ (R01172, EC 1.2.1.10, 1.2.1.87). Catalysed by acetaldehyde/propanal dehydrogenase: AC731_001815, AC731_008900.
- Butanoyl-CoA <=> Crotonoyl-CoA. Butanoyl-CoA + FAD <=> FADH2 + Crotonoyl-CoA (R01175, EC 1.3.8.1). Catalysed by butyryl-CoA dehydrogenase: AC731_016770.
